One subsystem of Lactobacillus delbrueckii subsp. bulgaricus PB2003/044-T3-4 (Tjmoutinho/Lactobacillus), a genome-scale metabolic model of Lactobacillus delbrueckii subsp. bulgaricus: 8 reactions and 12 genes.
The model file names no subsystems; reactions are grouped by the subsystem or pathway that their identifiers have in BiGG, VMH, KEGG or MetaCyc, so a group may be only a fragment of its pathway.

1. (R)-Lactate:ferricytochrome-c 2-oxidoreductase, EC 1.1.2.4
   2 Cytochrome c3+ + D-Lactate <-> Pyruvate + 2 H+ + 2 Cytochrome c2+  (cytosol)
   Genes: 784613_._4_._peg_._1175 or 784613_._4_._peg_._1269 or 784613_._4_._peg_._693 or 784613_._4_._peg_._77

2. Pyruvate:oxygen 2-oxidoreductase (phosphorylating), EC 1.2.3.3
   O2 + Phosphate + Pyruvate + H+ -> CO2 + H2O2 + Acetylphosphate  (cytosol)
   Genes: 784613_._4_._peg_._1257 or 784613_._4_._peg_._642

3. diphosphate:acetate phosphotransferase, EC 2.7.2.12
   PPi + Acetate <-> Phosphate + Acetylphosphate  (cytosol)
   Genes: 784613_._4_._peg_._639

4. ATP:pyruvate,water phosphotransferase, EC 2.7.9.2
   H2O + ATP + Pyruvate -> Phosphate + AMP + Phosphoenolpyruvate + 3 H+  (cytosol)
   Genes: 784613_._4_._peg_._361

5. phosphate:oxaloacetate carboxy-lyase (adding phosphate;phosphoenolpyruvate-forming), EC 4.1.1.31
   Phosphate + Oxaloacetate + H+ <-> H2O + CO2 + Phosphoenolpyruvate  (cytosol)
   Genes: 784613_._4_._peg_._243

6. (R)-Lactate:NAD+ oxidoreductase, EC 1.1.1.28
   NAD + D-Lactate <-> NADH + Pyruvate + H+  (cytosol)
   Genes: (784613_._4_._peg_._1175 or 784613_._4_._peg_._1269 or 784613_._4_._peg_._693 or 784613_._4_._peg_._77) or (784613_._4_._peg_._1175 or 784613_._4_._peg_._1269 or 784613_._4_._peg_._693 or 784613_._4_._peg_._77)

7. (S)-Lactate:ferricytochrome-c 2-oxidoreductase, EC 1.1.2.3
   2 Cytochrome c3+ + L-Lactate <-> Pyruvate + 2 H+ + 2 Cytochrome c2+  (cytosol)
   Genes: 784613_._4_._peg_._687 or 784613_._4_._peg_._709

8. oxaloacetate carboxy-lyase (pyruvate-forming), EC 1.1.1.38, 1.1.1.40, 4.1.1.112
   Oxaloacetate + H+ -> CO2 + Pyruvate  (cytosol)
   Genes: 784613_._4_._peg_._1187

Subsystem: Pyruvate metabolism